Pathway: Biosynthesis of secondary metabolites - Actinoplanes friuliensis (part 3 of 3)
KEGG pathway afs01110
Organism: Actinoplanes friuliensis (Prokaryotes > Bacteria > Actinomycetota > Actinoplanes)
Projected from a reference pathway through KEGG orthologs, so not all of it need apply to this organism.

[Further reactions]
* N-Acetyl-L-glutamate 5-semialdehyde <=> N-Acetyl-L-glutamate 5-phosphate. N-Acetyl-L-glutamate 5-semialdehyde + Orthophosphate + NADP+ <=> N-Acetyl-L-glutamate 5-phosphate + NADPH + H+ (R03443, EC 1.2.1.38). Catalysed by N-acetyl-gamma-glutamyl-phosphate reductase: AFR_30245.
* L-Ornithine <=> Putrescine. L-Ornithine <=> Putrescine + CO2 (R00670, EC 4.1.1.17). Catalysed by ornithine decarboxylase: AFR_24150, AFR_33705.
* N-Methylputrescine <=> 1-Methylpyrrolinium. N-Methylputrescine + Oxygen + H+ <=> 1-Methylpyrrolinium + Hydrogen peroxide + Ammonia (R04027, EC 1.4.3.21). Catalysed by primary-amine oxidase: AFR_19155.
* sn-Glycerol 3-phosphate <=> Glycerone phosphate. sn-Glycerol 3-phosphate + NAD+ <=> Glycerone phosphate + NADH + H+ (R00842, EC 1.1.1.94). Catalysed by glycerol-3-phosphate dehydrogenase (NAD(P)+): AFR_36650.
* sn-Glycerol 3-phosphate <=> Glycerone phosphate. sn-Glycerol 3-phosphate + NADP+ <=> Glycerone phosphate + NADPH + H+ (R00844, EC 1.1.1.94). Catalysed by glycerol-3-phosphate dehydrogenase (NAD(P)+): AFR_36650.
* sn-Glycerol 3-phosphate <=> Glycerone phosphate. sn-Glycerol 3-phosphate + FAD <=> Glycerone phosphate + FADH2 (R00848, EC 1.1.5.3). Catalysed by glycerol-3-phosphate dehydrogenase: AFR_27465, AFR_40860.
* D-Ribulose 5-phosphate <=> D-Xylulose 5-phosphate (R01529, EC 5.1.3.1). Catalysed by ribulose-phosphate 3-epimerase: AFR_30530.
* 2-Polyprenyl-6-methoxy-1,4-benzoquinone <=> 2-Polyprenyl-3-methyl-6-methoxy-1,4-benzoquinone. 2-Polyprenyl-6-methoxy-1,4-benzoquinone + S-Adenosyl-L-methionine <=> 2-Polyprenyl-3-methyl-6-methoxy-1,4-benzoquinone + S-Adenosyl-L-homocysteine (R08774). Catalysed by demethylmenaquinone methyltransferase / 2-methoxy-6-polyprenyl-1,4-benzoquinol methylase: AFR_01640.
* D-Fructose 6-phosphate <=> D-Fructose 1,6-bisphosphate. ATP + D-Fructose 6-phosphate <=> ADP + D-Fructose 1,6-bisphosphate (R00756, EC 2.7.1.11). Catalysed by 6-phosphofructokinase 1: AFR_30340; ATP-dependent phosphofructokinase / diphosphate-dependent phosphofructokinase: AFR_09625.
* D-Fructose 1,6-bisphosphate <=> Glycerone phosphate + D-Glyceraldehyde 3-phosphate (R01068, EC 4.1.2.13). Catalysed by fructose-bisphosphate aldolase, class II: AFR_00630, AFR_22490, AFR_23220; fructose-bisphosphate aldolase, class I: AFR_33860.
* D-Glyceraldehyde 3-phosphate <=> Glycerone phosphate (R01015, EC 5.3.1.1). Catalysed by triosephosphate isomerase (TIM): tpiA (AFR_10575).
* D-Glyceraldehyde 3-phosphate <=> 3-Phospho-D-glyceroyl phosphate. D-Glyceraldehyde 3-phosphate + Orthophosphate + NAD+ <=> 3-Phospho-D-glyceroyl phosphate + NADH + H+ (R01061, EC 1.2.1.12). Catalysed by glyceraldehyde 3-phosphate dehydrogenase (phosphorylating): AFR_08965, AFR_10565, AFR_34140.
* D-Glyceraldehyde 3-phosphate + D-Fructose 6-phosphate <=> D-Erythrose 4-phosphate + D-Xylulose 5-phosphate. D-Fructose 6-phosphate + D-Glyceraldehyde 3-phosphate <=> D-Erythrose 4-phosphate + D-Xylulose 5-phosphate (R01067, EC 2.2.1.1). Catalysed by transketolase: AFR_10640, AFR_42335, AFR_42340.
* D-Glyceraldehyde 3-phosphate + Sedoheptulose 7-phosphate <=> D-Xylulose 5-phosphate + D-Ribose 5-phosphate. Sedoheptulose 7-phosphate + D-Glyceraldehyde 3-phosphate <=> D-Ribose 5-phosphate + D-Xylulose 5-phosphate (R01641, EC 2.2.1.1). Catalysed by transketolase: AFR_10640, AFR_42335, AFR_42340.
* D-Ribose 5-phosphate <=> 5-Phospho-alpha-D-ribose 1-diphosphate. ATP + D-Ribose 5-phosphate <=> AMP + 5-Phospho-alpha-D-ribose 1-diphosphate (R01049, EC 2.7.6.1). Catalysed by ribose-phosphate pyrophosphokinase: AFR_32485, AFR_39720.
* D-Ribose 5-phosphate <=> D-Ribulose 5-phosphate (R01056, EC 5.3.1.6). Catalysed by ribose 5-phosphate isomerase B: AFR_07490.
* D-Glyceraldehyde 3-phosphate + Sedoheptulose 7-phosphate <=> D-Erythrose 4-phosphate + D-Fructose 6-phosphate. Sedoheptulose 7-phosphate + D-Glyceraldehyde 3-phosphate <=> D-Erythrose 4-phosphate + D-Fructose 6-phosphate (R08575, EC 2.2.1.2). Catalysed by transaldolase: AFR_10635.
* D-Fructose 6-phosphate <=> D-Fructose 1,6-bisphosphate. D-Fructose 1,6-bisphosphate + H2O <=> D-Fructose 6-phosphate + Orthophosphate (R00762, EC 3.1.3.11). Catalysed by fructose-1,6-bisphosphatase II: glpX (AFR_39225).
* D-Fructose 6-phosphate <=> D-Fructose 1,6-bisphosphate. Diphosphate + D-Fructose 6-phosphate <=> Orthophosphate + D-Fructose 1,6-bisphosphate (R00764, EC 2.7.1.90). Catalysed by ATP-dependent phosphofructokinase / diphosphate-dependent phosphofructokinase: AFR_09625.
* L-2-Aminoadipate <=> 2-Oxoadipate. L-2-Aminoadipate + 2-Oxoglutarate <=> 2-Oxoadipate + L-Glutamate (R01939, EC 2.6.1.39). Catalysed by 2-aminoadipate transaminase: AFR_42390, AFR_42950.
* 2-Oxoadipate <=> Glutaryl-CoA. 2-Oxoadipate + CoA + NAD+ <=> Glutaryl-CoA + CO2 + NADH + H+ (R01933, EC 1.2.1.-). Catalysed by dihydrolipoyl dehydrogenase: AFR_09260, AFR_25210.
* Glutaryl-CoA <=> Crotonoyl-CoA. Glutaryl-CoA + Electron-transferring flavoprotein <=> Crotonoyl-CoA + Reduced electron-transferring flavoprotein + CO2 (R02488, EC 1.3.8.6). Catalysed by glutaryl-CoA dehydrogenase: AFR_02230, AFR_27405.
* Cephalosporin C <=> (7R)-7-(5-Carboxy-5-oxopentanoyl)aminocephalosporinate. Cephalosporin C + H2O + Oxygen <=> (7R)-7-(5-Carboxy-5-oxopentanoyl)aminocephalosporinate + Ammonia + Hydrogen peroxide (R07400, EC 1.4.3.3). Catalysed by D-amino-acid oxidase: AFR_24570.
* Indole <=> L-Tryptophan. L-Serine + Indole <=> L-Tryptophan + H2O (R00674, EC 4.2.1.20). Catalysed by tryptophan synthase alpha chain: trpA, AFR_20255; tryptophan synthase beta chain: AFR_10310, AFR_20260; tryptophan synthase beta chain: AFR_16135.
* L-Arginine <=> Urea + L-Ornithine. L-Arginine + H2O <=> L-Ornithine + Urea (R00551, EC 3.5.3.1). Catalysed by arginase: AFR_15810.
* Urea-1-carboxylate <=> CO2. Urea-1-carboxylate + H2O <=> 2 CO2 + 2 Ammonia (R00005, EC 3.5.1.54). Catalysed by allophanate hydrolase: AFR_34350.
* L-Arginine <=> L-Citrulline. L-Arginine + H2O <=> L-Citrulline + Ammonia (R00552, EC 3.5.3.6). Catalysed by arginine deiminase: AFR_42540.
* Agmatine <=> Putrescine. Agmatine + H2O <=> Putrescine + Urea (R01157, EC 3.5.3.11). Catalysed by agmatinase: AFR_18385, AFR_34590.
* Propanoyl-CoA <=> (S)-Methylmalonyl-CoA. ATP + Propanoyl-CoA + HCO3- <=> ADP + Orthophosphate + (S)-Methylmalonyl-CoA (R01859, EC 6.4.1.3). Catalysed by acetyl-CoA/propionyl-CoA/long-chain acyl-CoA carboxylase, biotin carboxylase, biotin carboxyl carrier protein: AFR_39385; propionyl-CoA/long-chain acyl-CoA carboxylase carboxyl transferase subunit: AFR_39325.
* Prephenate <=> 3-(4-Hydroxyphenyl)pyruvate. Prephenate + NAD+ <=> 3-(4-Hydroxyphenyl)pyruvate + CO2 + NADH + H+ (R01728, EC 1.3.1.12). Catalysed by prephenate dehydrogenase: AFR_41915.
* Isocitrate <=> Oxalosuccinate. Isocitrate + NADP+ <=> Oxalosuccinate + NADPH + H+ (R01899, EC 1.1.1.42). Catalysed by isocitrate dehydrogenase: AFR_05140.
* Oxalosuccinate <=> 2-Oxoglutarate. Oxalosuccinate <=> 2-Oxoglutarate + CO2 (R00268, EC 1.1.1.42). Catalysed by isocitrate dehydrogenase: AFR_05140.
* (S)-Malate <=> Fumarate. (S)-Malate <=> Fumarate + H2O (R01082, EC 4.2.1.2). Catalysed by fumarate hydratase, class I: AFR_41135; fumarate hydratase, class II: fumC1 (AFR_29285), fumC2 (AFR_41115).
* D-Glucose 1-phosphate <=> alpha-D-Glucose 6-phosphate (R00959, EC 5.4.2.2). Catalysed by phosphoglucomutase: AFR_24840.
* alpha-D-Glucose 6-phosphate <=> beta-D-Glucose 6-phosphate (R02739, EC 5.3.1.9). Catalysed by glucose-6-phosphate isomerase: AFR_10630, pgi (AFR_20450); glucose/mannose-6-phosphate isomerase: AFR_05725.
* beta-D-Glucose 6-phosphate <=> D-Glucono-1,5-lactone 6-phosphate. beta-D-Glucose 6-phosphate + NADP+ <=> D-Glucono-1,5-lactone 6-phosphate + NADPH + H+ (R02736, EC 1.1.1.363, 1.1.1.49). Catalysed by glucose-6-phosphate 1-dehydrogenase: AFR_10625, AFR_19085, AFR_25430.
* D-Glucono-1,5-lactone 6-phosphate <=> 6-Phospho-D-gluconate. D-Glucono-1,5-lactone 6-phosphate + H2O <=> 6-Phospho-D-gluconate (R02035, EC 3.1.1.31). Catalysed by 6-phosphogluconolactonase: AFR_10615; 6-phosphogluconolactonase: AFR_06995, AFR_33035.
* 6-Phospho-D-gluconate <=> D-Ribulose 5-phosphate. 6-Phospho-D-gluconate + NADP+ <=> D-Ribulose 5-phosphate + CO2 + NADPH + H+ (R01528, EC 1.1.1.44). Catalysed by 6-phosphogluconate dehydrogenase: AFR_00015, AFR_24820.
* 6-Phospho-D-gluconate <=> D-Ribulose 5-phosphate. 6-Phospho-D-gluconate + NAD+ <=> D-Ribulose 5-phosphate + CO2 + NADH + H+ (R10221, EC 1.1.1.343). Catalysed by 6-phosphogluconate dehydrogenase: AFR_00015, AFR_24820.
* beta-D-Glucose 6-phosphate <=> D-Glucono-1,5-lactone 6-phosphate. beta-D-Glucose 6-phosphate + NAD+ <=> D-Glucono-1,5-lactone 6-phosphate + NADH + H+ (R10907, EC 1.1.1.363). Catalysed by glucose-6-phosphate 1-dehydrogenase: AFR_10625, AFR_19085, AFR_25430.
* alpha-D-Glucose 6-phosphate <=> beta-D-Fructose 6-phosphate (R02740, EC 5.3.1.9). Catalysed by glucose-6-phosphate isomerase: AFR_10630, pgi; glucose/mannose-6-phosphate isomerase: AFR_05725.
* alpha-D-Glucose 6-phosphate <=> D-Fructose 6-phosphate (R13199, EC 5.3.1.9). Catalysed by glucose-6-phosphate isomerase: AFR_10630, pgi; glucose/mannose-6-phosphate isomerase: AFR_05725.
* D-Glucose 1-phosphate <=> D-Glucose 6-phosphate (R08639, EC 5.4.2.2). Catalysed by phosphoglucomutase: AFR_24840.
* D-Glucose 6-phosphate <=> D-Glucose. ATP + D-Glucose <=> ADP + D-Glucose 6-phosphate (R00299, EC 2.7.1.2). Catalysed by glucokinase: AFR_09555, AFR_25500, AFR_41025.
* D-Gluconic acid <=> 6-Phospho-D-gluconate. ATP + D-Gluconic acid <=> ADP + 6-Phospho-D-gluconate (R01737, EC 2.7.1.12). Catalysed by gluconokinase: AFR_14320, AFR_26930.
* D-Glucose 6-phosphate <=> D-Fructose 6-phosphate (R00771, EC 5.3.1.9). Catalysed by glucose-6-phosphate isomerase: AFR_10630, pgi; glucose/mannose-6-phosphate isomerase: AFR_05725.
* D-Glucose 6-phosphate <=> 1D-myo-Inositol 3-phosphate (R07324, EC 5.5.1.4). Catalysed by myo-inositol-1-phosphate synthase: AFR_22670, AFR_42875.
* 1D-myo-Inositol 3-phosphate <=> myo-Inositol. 1D-myo-Inositol 3-phosphate + H2O <=> myo-Inositol + Orthophosphate (R01187, EC 3.1.3.25). Catalysed by myo-inositol-1(or 4)-monophosphatase: AFR_11375, AFR_22900, AFR_34655, AFR_35320.
* myo-Inositol <=> 2,4,6/3,5-Pentahydroxycyclohexanone. myo-Inositol + NAD+ <=> 2,4,6/3,5-Pentahydroxycyclohexanone + NADH + H+ (R01183, EC 1.1.1.18). Catalysed by myo-inositol 2-dehydrogenase / D-chiro-inositol 1-dehydrogenase: AFR_03370, AFR_17360, AFR_20730, AFR_20745.
* Starch <=> D-Glucose 1-phosphate. Starch + Orthophosphate <=> Amylose + D-Glucose 1-phosphate (R02111, EC 2.4.1.1). Catalysed by glycogen phosphorylase: AFR_23980; 4-alpha-glucanotransferase: AFR_38210; pullulanase: AFR_10940.
* Starch <=> Maltose + Dextrin. Starch <=> Dextrin + Maltose (R02112, EC 3.2.1.1, 3.2.1.133). Catalysed by alpha-amylase: AFR_19380; cyclomaltodextrinase / maltogenic alpha-amylase / neopullulanase: AFR_03100; maltose alpha-D-glucosyltransferase / alpha-amylase: AFR_13355, AFR_27100, AFR_37790.
* Maltodextrin <=> Maltose. Maltodextrin + H2O <=> Maltose (R11262, EC 3.2.1.1, 3.2.1.133). Catalysed by alpha-amylase: AFR_19380; cyclomaltodextrinase / maltogenic alpha-amylase / neopullulanase: AFR_03100; maltose alpha-D-glucosyltransferase / alpha-amylase: AFR_13355, AFR_27100, AFR_37790.
* alpha,alpha-Trehalose <=> D-Glucose. alpha,alpha-Trehalose + Orthophosphate <=> D-Glucose + beta-D-Glucose 1-phosphate (R02727, EC 2.4.1.64). Catalysed by alpha,alpha-trehalose phosphorylase: AFR_02270, AFR_12845, AFR_34980.
* O-Succinyl-L-homoserine <=> Succinate + L-Cystathionine. O-Succinyl-L-homoserine + L-Cysteine <=> L-Cystathionine + Succinate (R03260, EC 2.5.1.48). Catalysed by cystathionine gamma-synthase: AFR_05505.
* Succinate <=> Succinyl-CoA. ATP + Succinate + CoA <=> ADP + Orthophosphate + Succinyl-CoA (R00405, EC 6.2.1.5). Catalysed by succinyl-CoA synthetase alpha subunit: AFR_05095; succinyl-CoA synthetase beta subunit: sucC (AFR_05090).
* Succinate <=> Fumarate. Quinone + Succinate <=> Hydroquinone + Fumarate (R02164, EC 1.3.5.1). Catalysed by succinate dehydrogenase flavoprotein subunit: sdhA (AFR_09795), sdhA (AFR_38820); succinate dehydrogenase iron-sulfur subunit: AFR_09790, AFR_38825; succinate dehydrogenase cytochrome b subunit: AFR_09800.
* L-Threonine <=> Glycine. L-Threonine <=> Glycine + Acetaldehyde (R00751, EC 4.1.2.48). Catalysed by threonine aldolase: AFR_09655.
* L-Threonine <=> 2-Oxobutanoate. L-Threonine <=> 2-Oxobutanoate + Ammonia (R00996, EC 4.3.1.19). Catalysed by threonine dehydratase: AFR_02145, AFR_05515, AFR_08970, AFR_35565.
* dTDP-4-oxo-2-deoxy-alpha-D-pentos-2-ene <=> dTDP-4-oxo-2-deoxy-beta-L-xylose. dTDP-4-oxo-2-deoxy-alpha-D-pentos-2-ene + NADPH + H+ <=> dTDP-4-oxo-2-deoxy-beta-L-xylose + NADP+ (R11474, EC 1.1.1.-). Catalysed by NDP-hexose C3-ketoreductase / dTDP-4-oxo-2-deoxy-alpha-D-pentos-2-ene 2,3-reductase: AFR_20845.
* Zeaxanthin <=> Zeaxanthin diglucoside. Zeaxanthin + 2 UDP-glucose <=> Zeaxanthin diglucoside + 2 UDP (R07574, EC 2.4.1.276). Catalysed by zeaxanthin glucosyltransferase: AFR_22480.
* Penicillin <=> Penicilloic acid. Penicillin + H2O <=> Penicilloic acid (R06363, EC 3.5.2.6). Catalysed by beta-lactamase class A: AFR_14735, AFR_14745, AFR_30375.
* Fe-coproporphyrin III <=> Coproporphyrin III. Fe-coproporphyrin III + 2 H+ <=> Coproporphyrin III + Fe2+ (R11329, EC 4.99.1.9). Catalysed by protoporphyrin/coproporphyrin ferrochelatase: hemH.
* Aminofructose 6-phosphate <=> Iminoerythrose 4-phosphate. Aminofructose 6-phosphate + D-Ribose 5-phosphate <=> Iminoerythrose 4-phosphate + Sedoheptulose 7-phosphate (R06590, EC 2.2.1.1). Catalysed by transketolase: AFR_10640, AFR_42335, AFR_42340.
* Cadaverine <=> 5-Aminopentanal. Cadaverine + H2O + Oxygen <=> 5-Aminopentanal + Ammonia + Hydrogen peroxide (R06740, EC 1.4.3.21). Catalysed by primary-amine oxidase: AFR_19155.
* AMP <=> ADP. ATP + AMP <=> 2 ADP (R00127, EC 2.7.4.3). Catalysed by adenylate kinase: adk (AFR_04610), AFR_16640, AFR_30020.
* IMP <=> 1-(5'-Phosphoribosyl)-5-formamido-4-imidazolecarboxamide. IMP + H2O <=> 1-(5'-Phosphoribosyl)-5-formamido-4-imidazolecarboxamide (R01127, EC 3.5.4.10). Catalysed by phosphoribosylaminoimidazolecarboxamide formyltransferase / IMP cyclohydrolase: purH (AFR_05115).
* IMP <=> Xanthosine 5'-phosphate. IMP + NAD+ + H2O <=> Xanthosine 5'-phosphate + NADH + H+ (R01130, EC 1.1.1.205). Catalysed by IMP dehydrogenase: AFR_04950, AFR_04955.
* Xanthosine 5'-phosphate <=> Xanthine. Xanthosine 5'-phosphate + Diphosphate <=> Xanthine + 5-Phospho-alpha-D-ribose 1-diphosphate (R02142, EC 2.4.2.8). Catalysed by hypoxanthine phosphoribosyltransferase: AFR_26530, AFR_41545.
* Xanthosine 5'-phosphate <=> Xanthosine. Xanthosine 5'-phosphate + H2O <=> Xanthosine + Orthophosphate (R02719, EC 3.1.3.5). Catalysed by 5'-nucleotidase: AFR_05065, AFR_42125; 5'-nucleotidase: AFR_11060; 5'/3'-nucleotidase: AFR_08595.
* Xanthosine <=> Xanthine. Xanthosine + Orthophosphate <=> Xanthine + alpha-D-Ribose 1-phosphate (R02297, EC 2.4.2.1). Catalysed by purine-nucleoside phosphorylase: deoD (AFR_41880).
* Sulfate <=> Adenylyl sulfate. ATP + Sulfate <=> Diphosphate + Adenylyl sulfate (R00529, EC 2.7.7.4). Catalysed by sulfate adenylyltransferase subunit 1: AFR_39690; sulfate adenylyltransferase subunit 2: AFR_39695; sulfate adenylyltransferase: AFR_05210.
* L-Asparagine <=> L-Aspartate. ATP + L-Aspartate + L-Glutamine + H2O <=> AMP + Diphosphate + L-Asparagine + L-Glutamate (R00578, EC 6.3.5.4). Catalysed by asparagine synthase (glutamine-hydrolysing): AFR_21150, AFR_33190.
* Ethanol <=> Acetaldehyde. Ethanol + NADP+ <=> Acetaldehyde + NADPH + H+ (R00746, EC 1.1.1.2). Catalysed by alcohol dehydrogenase (NADP+): AFR_15110.
* Ethanol <=> Acetaldehyde. Ethanol + NAD+ <=> Acetaldehyde + NADH + H+ (R00754, EC 1.1.1.1). Catalysed by S-(hydroxymethyl)glutathione dehydrogenase / alcohol dehydrogenase: AFR_38970; alcohol dehydrogenase, propanol-preferring: AFR_08615.
* 5-Phosphoribosylamine <=> 5-Phospho-alpha-D-ribose 1-diphosphate. 5-Phosphoribosylamine + Diphosphate + L-Glutamate <=> L-Glutamine + 5-Phospho-alpha-D-ribose 1-diphosphate + H2O (R01072, EC 2.4.2.14). Catalysed by amidophosphoribosyltransferase: AFR_00740.
* L-Leucine <=> 4-Methyl-2-oxopentanoate. L-Leucine + H2O + NAD+ <=> 4-Methyl-2-oxopentanoate + Ammonia + NADH + H+ (R01088, EC 1.4.1.9). Catalysed by leucine dehydrogenase: AFR_16115.
* L-Leucine <=> 4-Methyl-2-oxopentanoate. L-Leucine + 2-Oxoglutarate <=> 4-Methyl-2-oxopentanoate + L-Glutamate (R01090, EC 2.6.1.42). Catalysed by branched-chain amino acid aminotransferase: AFR_29675, AFR_36855.
* Butanoyl-CoA <=> Crotonoyl-CoA. Butanoyl-CoA + FAD <=> FADH2 + Crotonoyl-CoA (R01175, EC 1.3.3.6, 1.3.8.7). Catalysed by acyl-CoA oxidase: AFR_23290; acyl-CoA dehydrogenase: AFR_23160, AFR_38900, AFR_38985.
* alpha-D-Glucose <=> beta-D-Glucose (R01602, EC 5.1.3.3). Catalysed by aldose 1-epimerase: AFR_02215.
* beta-D-Glucose <=> beta-D-Glucose 6-phosphate. ATP + beta-D-Glucose <=> ADP + beta-D-Glucose 6-phosphate (R01600, EC 2.7.1.2). Catalysed by glucokinase: AFR_09555, AFR_25500, AFR_41025.
* beta-D-Glucose <=> beta-D-Glucose 6-phosphate. Polyphosphate + beta-D-Glucose <=> Polyphosphate + beta-D-Glucose 6-phosphate (R02187, EC 2.7.1.63). Catalysed by polyphosphate glucokinase: AFR_27065, AFR_34860.
* Apo-[acyl-carrier protein] <=> Acyl-carrier protein. CoA + Apo-[acyl-carrier protein] <=> Adenosine 3',5'-bisphosphate + Acyl-carrier protein (R01625, EC 2.7.8.7). Catalysed by holo-[acyl-carrier protein] synthase: AFR_04825; enterobactin synthetase component D / holo-[acyl-carrier protein] synthase: AFR_32240.
* alpha-D-Glucose <=> alpha-D-Glucose 6-phosphate. ATP + alpha-D-Glucose <=> ADP + alpha-D-Glucose 6-phosphate (R01786, EC 2.7.1.2). Catalysed by glucokinase: AFR_09555, AFR_25500, AFR_41025.
* alpha-D-Glucose <=> alpha-D-Glucose 6-phosphate. Polyphosphate + alpha-D-Glucose <=> Polyphosphate + alpha-D-Glucose 6-phosphate (R02189, EC 2.7.1.63). Catalysed by polyphosphate glucokinase: AFR_27065, AFR_34860.
* N-Acetylornithine <=> N-Acetyl-L-glutamate 5-semialdehyde. N-Acetylornithine + 2-Oxoglutarate <=> N-Acetyl-L-glutamate 5-semialdehyde + L-Glutamate (R02283, EC 2.6.1.11). Catalysed by acetylornithine/N-succinyldiaminopimelate aminotransferase: argD (AFR_30230).
* Prunasin <=> Mandelonitrile. Prunasin + H2O <=> Mandelonitrile + D-Glucose (R02558, EC 3.2.1.21). Catalysed by beta-glucosidase: AFR_07935, AFR_11225, AFR_17600, AFR_30325; beta-glucosidase: AFR_14430, AFR_31960, AFR_40625.
* (R,R)-Butane-2,3-diol <=> (R)-Acetoin. (R,R)-Butane-2,3-diol + NAD+ <=> (R)-Acetoin + NADH + H+ (R02946, EC 1.1.1.4). Catalysed by (R,R)-butanediol dehydrogenase / meso-butanediol dehydrogenase / diacetyl reductase: AFR_29125; meso-butanediol dehydrogenase / (S,S)-butanediol dehydrogenase / diacetyl reductase: AFR_03185.
* Prunasin <=> Amygdalin. Prunasin + D-Glucose <=> Amygdalin + H2O (R02985, EC 3.2.1.21). Catalysed by beta-glucosidase: AFR_07935, AFR_11225, AFR_17600, AFR_30325; beta-glucosidase: AFR_14430, AFR_31960, AFR_40625.
* (S)-3-Hydroxybutanoyl-CoA <=> Crotonoyl-CoA. (S)-3-Hydroxybutanoyl-CoA <=> Crotonoyl-CoA + H2O (R03026, EC 4.2.1.150, 4.2.1.17). Catalysed by enoyl-CoA hydratase: AFR_37065; short-chain-enoyl-CoA hydratase: AFR_20800.
* (S)-2-Methylbutanoyl-CoA <=> 2-Methylbut-2-enoyl-CoA. (S)-2-Methylbutanoyl-CoA + Acceptor <=> 2-Methylbut-2-enoyl-CoA + Reduced acceptor (R03172, EC 1.3.8.5, 1.3.8.7). Catalysed by acyl-CoA dehydrogenase: AFR_23160, AFR_38900, AFR_38985; short-chain 2-methylacyl-CoA dehydrogenase: AFR_00195.
* Links (S)-2-Methylbutanoyl-CoA and CoA. (S)-2-Methylbutanoyl-CoA + Enzyme N6-(dihydrolipoyl)lysine <=> CoA + [Dihydrolipoyllysine-residue (2-methylpropanoyl)transferase] S-(2-methylbutanoyl)dihydrolipoyllysine (R03174, EC 2.3.1.168). Catalysed by 2-oxoisovalerate dehydrogenase E2 component (dihydrolipoyl transacylase): AFR_00480, AFR_16930.
* (S,S)-Butane-2,3-diol <=> (S)-Acetoin. (S,S)-Butane-2,3-diol + NAD+ <=> (S)-Acetoin + NADH + H+ (R03707, EC 1.1.1.76). Catalysed by meso-butanediol dehydrogenase / (S,S)-butanediol dehydrogenase / diacetyl reductase: AFR_03185.
* 5-Phosphoribosylamine <=> 5'-Phosphoribosylglycinamide. ATP + 5-Phosphoribosylamine + Glycine <=> ADP + Orthophosphate + 5'-Phosphoribosylglycinamide (R04144, EC 6.3.4.13). Catalysed by phosphoribosylamine---glycine ligase: AFR_00685.
* 5'-Phosphoribosylglycinamide <=> 5'-Phosphoribosyl-N-formylglycinamide. 10-Formyltetrahydrofolate + 5'-Phosphoribosylglycinamide <=> Tetrahydrofolate + 5'-Phosphoribosyl-N-formylglycinamide (R04325, EC 2.1.2.2). Catalysed by phosphoribosylglycinamide formyltransferase 1: purN (AFR_05110).
* 5'-Phosphoribosyl-N-formylglycinamide <=> 2-(Formamido)-N1-(5'-phosphoribosyl)acetamidine. ATP + 5'-Phosphoribosyl-N-formylglycinamide + L-Glutamine + H2O <=> ADP + Orthophosphate + 2-(Formamido)-N1-(5'-phosphoribosyl)acetamidine + L-Glutamate (R04463, EC 6.3.5.3). Catalysed by phosphoribosylformylglycinamidine synthase subunit PurS: AFR_00715; phosphoribosylformylglycinamidine synthase subunit PurQ / glutaminase: AFR_00720; phosphoribosylformylglycinamidine synthase subunit PurL: AFR_00725.
* 2-(Formamido)-N1-(5'-phosphoribosyl)acetamidine <=> Aminoimidazole ribotide. ATP + 2-(Formamido)-N1-(5'-phosphoribosyl)acetamidine <=> ADP + Orthophosphate + Aminoimidazole ribotide (R04208, EC 6.3.3.1). Catalysed by phosphoribosylformylglycinamidine cyclo-ligase: AFR_00745.
* Aminoimidazole ribotide <=> 5-Carboxyamino-1-(5-phospho-D-ribosyl)imidazole. ATP + Aminoimidazole ribotide + HCO3- <=> ADP + Orthophosphate + 5-Carboxyamino-1-(5-phospho-D-ribosyl)imidazole (R07404, EC 6.3.4.18). Catalysed by 5-(carboxyamino)imidazole ribonucleotide synthase: AFR_05550.
* 5-Carboxyamino-1-(5-phospho-D-ribosyl)imidazole <=> 1-(5-Phospho-D-ribosyl)-5-amino-4-imidazolecarboxylate (R07405, EC 5.4.99.18). Catalysed by 5-(carboxyamino)imidazole ribonucleotide mutase: AFR_05555.
* 1-(5-Phospho-D-ribosyl)-5-amino-4-imidazolecarboxylate <=> 1-(5'-Phosphoribosyl)-5-amino-4-(N-succinocarboxamide)-imidazole. ATP + 1-(5-Phospho-D-ribosyl)-5-amino-4-imidazolecarboxylate + L-Aspartate <=> ADP + Orthophosphate + 1-(5'-Phosphoribosyl)-5-amino-4-(N-succinocarboxamide)-imidazole (R04591, EC 6.3.2.6). Catalysed by phosphoribosylaminoimidazole-succinocarboxamide synthase: AFR_42110.
* 1-(5'-Phosphoribosyl)-5-amino-4-(N-succinocarboxamide)-imidazole <=> 1-(5'-Phosphoribosyl)-5-amino-4-imidazolecarboxamide. 1-(5'-Phosphoribosyl)-5-amino-4-(N-succinocarboxamide)-imidazole <=> Fumarate + 1-(5'-Phosphoribosyl)-5-amino-4-imidazolecarboxamide (R04559, EC 4.3.2.2). Catalysed by adenylosuccinate lyase: AFR_00705.
* 1-(5'-Phosphoribosyl)-5-amino-4-imidazolecarboxamide <=> 1-(5'-Phosphoribosyl)-5-formamido-4-imidazolecarboxamide. 10-Formyltetrahydrofolate + 1-(5'-Phosphoribosyl)-5-amino-4-imidazolecarboxamide <=> Tetrahydrofolate + 1-(5'-Phosphoribosyl)-5-formamido-4-imidazolecarboxamide (R04560, EC 2.1.2.3). Catalysed by phosphoribosylaminoimidazolecarboxamide formyltransferase / IMP cyclohydrolase: purH.
* (2S,3S)-3-Hydroxy-2-methylbutanoyl-CoA <=> 2-Methylbut-2-enoyl-CoA. (2S,3S)-3-Hydroxy-2-methylbutanoyl-CoA <=> 2-Methylbut-2-enoyl-CoA + H2O (R04204, EC 4.2.1.17). Catalysed by enoyl-CoA hydratase: AFR_37065.
* 2-Octaprenyl-6-methoxy-1,4-benzoquinone <=> 2-Octaprenyl-3-methyl-6-methoxy-1,4-benzoquinone. 2-Octaprenyl-6-methoxy-1,4-benzoquinone + S-Adenosyl-L-methionine <=> 2-Octaprenyl-3-methyl-6-methoxy-1,4-benzoquinone + S-Adenosyl-L-homocysteine (R04990). Catalysed by demethylmenaquinone methyltransferase / 2-methoxy-6-polyprenyl-1,4-benzoquinol methylase: AFR_01640.
* Ethanol <=> Acetaldehyde. Ethanol + 2 Ferricytochrome c <=> 2 Ferrocytochrome c + Acetaldehyde + 2 H+ (R05198, EC 1.1.2.8). Catalysed by alcohol dehydrogenase (cytochrome c): AFR_41200.
* 2-Octaprenyl-3-methyl-5-hydroxy-6-methoxy-1,4-benzoquinone <=> Ubiquinone-8. 2-Octaprenyl-3-methyl-5-hydroxy-6-methoxy-1,4-benzoquinone + S-Adenosyl-L-methionine <=> Ubiquinone-8 + S-Adenosyl-L-homocysteine (R05614, EC 2.1.1.64). Catalysed by 2-polyprenyl-6-hydroxyphenyl methylase / 3-demethylubiquinone-9 3-methyltransferase: AFR_41305.
* dTDP-6-deoxy-beta-L-talose <=> dTDP-L-rhamnose (R10279, EC 5.1.3.25). Catalysed by dTDP-L-rhamnose 4-epimerase: AFR_23500.
* meso-2,3-Butanediol <=> (S)-Acetoin. meso-2,3-Butanediol + NAD+ <=> (S)-Acetoin + NADH + H+ (R10504, EC 1.1.1.-). Catalysed by (R,R)-butanediol dehydrogenase / meso-butanediol dehydrogenase / diacetyl reductase: AFR_29125.
* meso-2,3-Butanediol <=> (R)-Acetoin. meso-2,3-Butanediol + NAD+ <=> (R)-Acetoin + NADH + H+ (R10505, EC 1.1.1.-). Catalysed by meso-butanediol dehydrogenase / (S,S)-butanediol dehydrogenase / diacetyl reductase: AFR_03185.
* Very-long-chain acyl-CoA <=> Very-long-chain alpha-carboxyacyl-CoA. ATP + Very-long-chain acyl-CoA + HCO3- <=> ADP + Orthophosphate + Very-long-chain alpha-carboxyacyl-CoA (R13256, EC 6.4.1.-). Catalysed by acetyl-CoA/propionyl-CoA/long-chain acyl-CoA carboxylase, biotin carboxylase, biotin carboxyl carrier protein: AFR_39385; propionyl-CoA/long-chain acyl-CoA carboxylase carboxyl transferase subunit: AFR_39325.
* Bilirubin <=> Biliverdin. Bilirubin + Oxidised coenzyme F420-(gamma-Glu)n <=> Biliverdin + Reduced coenzyme F420-(gamma-Glu)n (R12481, EC 1.3.98.-). Catalysed by F420H(2)-dependent biliverdin reductase: AFR_25565.
* Links Very-long-chain acyl-[acyl-carrier protein] and Very-long-chain trans-2-enoyl-[acyl-carrier protein]. Very-long-chain acyl-[acyl-carrier protein] + NAD+ <=> Very-long-chain trans-2-enoyl-[acyl-carrier protein] + NADH + H+ (R13265, EC 1.3.1.118). Catalysed by meromycolic acid enoyl-[acyl-carrier protein] reductase: AFR_11045.
* UDP-glucose <=> D-Glucose 1-phosphate. UTP + D-Glucose 1-phosphate <=> Diphosphate + UDP-glucose (R00289, EC 2.7.7.9). Catalysed by UTP--glucose-1-phosphate uridylyltransferase: AFR_39900.
* D-Fructose <=> D-Fructose 6-phosphate. ATP + D-Fructose <=> ADP + D-Fructose 6-phosphate (R00760, EC 2.7.1.4). Catalysed by fructokinase: AFR_10980.
* Sucrose <=> D-Fructose. Sucrose + H2O <=> D-Fructose + D-Glucose (R00801, EC 3.2.1.20). Catalysed by alpha-glucosidase: AFR_01380, AFR_07035, AFR_11495, AFR_27735, AFR_28485, AFR_31770, AFR_33140.
* UDP-glucose <=> alpha,alpha'-Trehalose 6-phosphate. UDP-glucose + alpha-D-Glucose 6-phosphate <=> UDP + alpha,alpha'-Trehalose 6-phosphate (R02737, EC 2.4.1.15). Catalysed by trehalose 6-phosphate synthase: AFR_07380, AFR_09575.
* alpha,alpha'-Trehalose 6-phosphate <=> alpha,alpha-Trehalose. alpha,alpha'-Trehalose 6-phosphate + H2O <=> alpha,alpha-Trehalose + Orthophosphate (R02778, EC 3.1.3.12). Catalysed by trehalose 6-phosphate phosphatase: AFR_39255.
* (S)-3-Methyl-2-oxopentanoic acid + Enzyme N6-(lipoyl)lysine <=> [Dihydrolipoyllysine-residue (2-methylpropanoyl)transferase] S-(2-methylbutanoyl)dihydrolipoyllysine + CO2 (R04225, EC 1.2.4.4). Catalysed by 2-oxoisovalerate dehydrogenase E1 component subunit alpha: AFR_00490, AFR_16920; 2-oxoisovalerate dehydrogenase E1 component subunit beta: AFR_00485, AFR_16925; 2-oxoisovalerate dehydrogenase E1 component: AFR_08790.
* Prephytoene diphosphate <=> all-trans-Phytoene + Diphosphate (R07270, EC 2.5.1.32). Catalysed by 15-cis-phytoene synthase: AFR_00895.
* Enzyme N6-(dihydrolipoyl)lysine + NAD+ <=> Enzyme N6-(lipoyl)lysine + NADH + H+ (R07618, EC 1.8.1.4). Catalysed by dihydrolipoyl dehydrogenase: AFR_09260, AFR_25210.
* Long-chain acyl-[acyl-carrier protein] + NAD+ <=> Long-chain trans-2-enoyl-[acyl-carrier protein] + NADH + H+ (R13261, EC 1.3.1.118). Catalysed by meromycolic acid enoyl-[acyl-carrier protein] reductase: AFR_11045.

[Other genes on the map]
* AFR_37445: nitric-oxide synthase [K00491; EC 1.14.14.47]
* AFR_33180: pyruvate phosphate dikinase [K01006; EC 2.7.9.1]
* AFR_36530: putative fatty acid synthesis protein [K03621; EC 2.3.1.274]
* AFR_07915: Siderophore biosynthesis protein, monooxygenase [K10531; EC 1.14.13.195, 1.14.13.196]

[Modules complete in this genome]
* Valine/isoleucine biosynthesis, pyruvate => valine / 2-oxobutanoate => isoleucine (M00019)
* C10-C20 isoprenoid biosynthesis, bacteria (M00364)
* C10-C20 isoprenoid biosynthesis, archaea (M00365)
* Histidine biosynthesis, PRPP => histidine (M00026)
* Glyoxylate cycle (M00012)
* Pantothenate biosynthesis, valine/L-aspartate => pantothenate (M00119)
* Threonine biosynthesis, aspartate => homoserine => threonine (M00018)
* Heme biosynthesis, plants and bacteria, glutamate => heme (M00121)
* C5 isoprenoid biosynthesis, non-mevalonate pathway (M00096)
* Lycopene biosynthesis, geranylgeranyl-PP => lycopene (M00097)
* Leucine biosynthesis, 2-oxoisovalerate => 2-oxoisocaproate (M00432)
* Siroheme biosynthesis, glutamyl-tRNA => siroheme (M00846)
* dTDP-L-Rha biosynthesis, Glc-1P => dTDP-L-Rha (M00793)
* Ornithine-ammonia cycle (M00978)
